Phenylpropanoid biosynthesis in Fusobacterium nucleatum subsp. nucleatum (strain ATCC 25586 / CIP 101130 / JCM 8532 / LMG 13131)
Subsystem of Path2Models BMID000000141334, a genome-scale metabolic model of Fusobacterium nucleatum subsp. nucleatum (strain ATCC 25586 / CIP 101130 / JCM 8532 / LMG 13131). It holds 2 reactions and 1 gene.
The model assigns no subsystems; reactions are grouped by the KEGG pathway of their KEGG reaction, so a group may be only a fragment of its pathway. Arrows are two-way because the pipeline did not curate directions.

1. S-Adenosyl-L-methionine:caffeoyl-CoA 3-O-methyltransferase (MNXR7659_i), EC 2.1.1.104
   H(+) + S-adenosyl-L-homocysteine + feruloyl-CoA <=> S-adenosyl-L-methionine + caffeoyl-CoA  (intracellular)
   Genes: FN0314
   KEGG R01942

2. S-adenosyl-L-methionine:caffeoyl-CoA 3-O-methyltransferase (MNXR58901_i), EC 2.1.1.104
   H(+) + S-adenosyl-L-homocysteine + sinapoyl-CoA(4-) <=> S-adenosyl-L-methionine + 5-hydroxy-feruloyl-CoA  (intracellular)
   Genes: FN0314
   KEGG R06578